Pathway: Propanoate metabolism - Borrelia afzelii (Maryland)
KEGG pathway bafz00640
Organism: Borrelia afzelii (Maryland) (Prokaryotes > Bacteria > Spirochaetota > Borreliella)
The steps and any description are KEGG's general ones. This genome's genes are matched to them by orthology.
Class: Metabolism > Carbohydrate metabolism

[Reactions]
- Propanoyl phosphate <=> Propanoyl-CoA. Propanoyl-CoA + Orthophosphate <=> Propanoyl phosphate + CoA (R00921, EC 2.3.1.8). Catalysed by phosphate acetyltransferase: pta (BafPKo_0605).
- Propanoate <=> Propanoyl phosphate. ATP + Propanoate <=> ADP + Propanoyl phosphate (R01353, EC 2.7.2.1). Catalysed by acetate kinase: ackA (BafPKo_0644).
- 2-Hydroxybutanoic acid <=> 2-Oxobutanoate. 2-Hydroxybutanoic acid + NAD+ <=> 2-Oxobutanoate + NADH + H+ (R01000, EC 1.1.1.27). Catalysed by L-lactate dehydrogenase: BafPKo_0085.
- Glycerone phosphate => Methylglyoxal. Glycerone phosphate <=> Methylglyoxal + Orthophosphate (R01016, EC 4.2.3.3). Catalysed by methylglyoxal synthase: mgsA (BafPKo_0363).
